Pathway: Ribosome biogenesis in eukaryotes - Xanthomonas citri pv. fuscans
KEGG pathway xfu03008
Organism: Xanthomonas citri pv. fuscans (Prokaryotes > Bacteria > other Gammaproteobacteria > Xanthomonas)
Derived from the reference map by orthology, which does not show that the pathway is active here.
Class: Genetic Information Processing > Translation

Genes
rnc (XFF4834R_chr31760): RNase III [K03685; EC 3.1.26.3]
orn (XFF4834R_chr21450): probable oligoribonuclease [K13288; EC 3.1.-.-]
XFF4834R_chr03590: Putative tyrosine protein kinase [K07178; EC 2.7.11.1]
